Biotin metabolism in Mycobacterium tuberculosis UT205
Subsystem of Path2Models BMID000000142396, a genome-scale metabolic model of Mycobacterium tuberculosis UT205. It holds 9 reactions and 10 genes.
The model assigns no subsystems; reactions are grouped by the KEGG pathway of their KEGG reaction, so a group may be only a fragment of its pathway. Arrows are two-way because the pipeline did not curate directions.

1. Biotinyl-5'-AMP:apo-[carboxylase] ligase (AMP-forming), EC 6.3.4.10, 6.3.4.11, 6.3.4.15, 6.3.4.9
   H(+) + AMP + Holo-[carboxylase] <-> biotinyl-5'-AMP + Apo-[carboxylase]  (intracellular)
   Genes: UDA_3279c

2. biotin:CoA ligase (AMP-forming), EC 6.2.1.11, 6.3.4.10, 6.3.4.11, 6.3.4.15, 6.3.4.9
   H(+) + ATP + biotin <-> diphosphate(3-) + biotinyl-5'-AMP  (intracellular)
   Genes: UDA_3279c

3. dethiobiotin:sulfur sulfurtransferase, EC 2.8.1.6
   2 H(+) + dethiobiotin(1-) + 2 S-adenosyl-L-methionine + 2 e(-) + a sulfur acceptor <-> biotin + 2 5'-deoxyadenosine + 2 L-methionine zwitterion  (intracellular)
   Genes: UDA_1589

4. 7,8-Diaminononanoate:carbon-dioxide cyclo-ligase, EC 6.3.3.3
   3 H(+) + dethiobiotin(1-) + ADP + phosphate <-> 7,8-diaminononanoate cation + CO(2) + ATP  (intracellular)
   Genes: UDA_1570

5. 6-Carboxyhexanoyl-CoA:L-alanine C-carboxyhexanoyltransferase (decarboxylating), EC 2.3.1.47
   H(+) + L-alanine zwitterion + pimeloyl-CoA(5-) <-> 8-amino-7-oxononanoic acid zwitterion + CoA + CO(2)  (intracellular)
   Genes: UDA_0032 or UDA_1569

6. S-Adenosyl-L-methionine:8-amino-7-oxononanoate aminotransferase, EC 2.6.1.62
   8-amino-7-oxononanoic acid zwitterion + S-adenosyl-L-methionine <-> 7,8-diaminononanoate cation + S-adenosyl-4-methylthio-2-oxobutanoate  (intracellular)
   Genes: UDA_1568

7. RXN-11484.c, EC 2.3.1.47
   8-amino-7-oxononanoic acid zwitterion + CO(2) + holo-[acyl-carrier protein] <-> Pimelyl-[acyl-carrier protein] + L-alanine zwitterion  (intracellular)
   Genes: UDA_0032 or UDA_1569

8. 3-hydroxyglutaryl-[acp]-methyl-ester:NADP+ oxidoreductase, EC 1.1.1.100
   H(+) + NADPH + 3-Ketoglutaryl-[acp] methyl ester <-> NADP(+) + 3-Hydroxyglutaryl-[acp] methyl ester  (intracellular)
   Genes: UDA_0242c or UDA_1350 or UDA_3502c or UDA_3559c

9. 3-hydroxypimeloyl-[acp]-methyl-ester:NADP+ oxidoreductase, EC 1.1.1.100
   H(+) + NADPH + 3-Ketopimeloyl-[acp] methyl ester <-> NADP(+) + 3-Hydroxypimeloyl-[acp] methyl ester  (intracellular)
   Genes: UDA_0242c or UDA_1350 or UDA_3502c or UDA_3559c